filtered-Reactions.tbl (DriesClose/Validation-PaRMMoSaHN): NAD(P)/NADPH interconversion
Organism: an organism or community that the file does not name
7 reactions and 1 gene.

- ATP + NAD → H+ + ADP + NADP in the cytosol. ATP:NAD+ 2'-phosphotransferase (EC 2.7.1.23), encoded by HFBJIN_08805.
- ATP + NADH → H+ + ADP + NADPH in the cytosol. ATP:NADH 2'-phosphotransferase (EC 2.7.1.86, 2.7.1.96), encoded by HFBJIN_08805.
- NAD + GTP → H+ + NADP + GDP in the cytosol. NAD kinase (GTP) (EC 2.7.1.23), encoded by HFBJIN_08805.
- NAD + dATP → H+ + NADP + dADP in the cytosol. NAD kinase (dATP) (EC 2.7.1.23), encoded by HFBJIN_08805.
- NAD + dGTP → H+ + NADP + dGDP in the cytosol. NAD kinase (dGTP) (EC 2.7.1.23), encoded by HFBJIN_08805.
- NAD + dCTP → H+ + NADP + dCDP in the cytosol. NAD kinase (dCTP) (EC 2.7.1.23), encoded by HFBJIN_08805.
- NAD + TTP → H+ + NADP + dTDP in the cytosol. NAD kinase (dTTP) (EC 2.7.1.23), encoded by HFBJIN_08805.